One subsystem of AGORA2 Cutibacterium acnes HL013PA1, a genome-scale metabolic model of Cutibacterium acnes HL013PA1, version 2.01: 3 reactions and 4 genes.

reaction | equation | compartment | EC | gene rule | PMID
Glucosyltransferase IV, reversible | hydrogenphosphate + Sucrose <=> D-Fructose + D-Glucose 1-phosphate | cytosol | 2.4.1.- | HMPREF9567_RS04985 | -
D-glycero-D-manno-heptose 1,7-bisphosphate phosphatase | D-Glycero-D-manno-heptose 1,7-bisphosphate + Water => D-Glycero-D-manno-heptose 1-phosphate + hydrogenphosphate | cytosol | 3.1.3.82, 3.1.3.83 | WP_032500099.1 | -
3-deoxy-manno-octulosonate cytidylyltransferase | CTP + 3-Deoxy-D-manno-2-octulosonate => CMP-3-deoxy-D-manno-octulosonate + Diphosphate | cytosol | 2.7.7.38 | WP_002516978.1 or HMPREF9567_RS02180 | -

Genes: HMPREF9567_RS04985, WP_032500099.1, WP_002516978.1, HMPREF9567_RS02180

Subsystem: Lipopolysaccharide biosynthesis